One subsystem of Path2Models BMID000000140889, a genome-scale metabolic model of Bacillus tusciae (strain DSM 2912 / NBRC 15312 / T2): 14 reactions and 12 genes.
The model assigns no subsystems; reactions are grouped by the KEGG pathway of their KEGG reaction, so a group may be only a fragment of its pathway. Arrows are two-way because the pipeline did not curate directions.

reaction | equation | compartment | EC | gene rule | PMID
UDP-N-acetylmuramoyl-L-alanyl-D-glutamyl-meso-2,6-diaminoheptanedioate:D-alanyl-D-alanine ligase(ADP-forming) | H(+) + UDP-N-acetylmuramoyl-L-alanyl-D-glutamyl-6-carboxy-L-lysyl-D-alanyl-D-alanine + ADP + phosphate ⇌ UDP-N-acetylmuramoyl-L-alanyl-D-gamma-glutamyl-meso-2,6-diaminoheptanedioate(4-) + ATP + D-alanyl-D-alanine | intracellular | 6.3.2.10, 6.3.2.15 | Btus_1040 | -
D-alanine:D-alanine ligase (ADP-forming) | H(+) + D-alanyl-D-alanine + ADP + phosphate ⇌ 2 D-alanine zwitterion + ATP | intracellular | 6.3.2.4 | Btus_1041 | -
UDP-N-acetylmuramoyl-L-alanyl-D-glutamyl-L-lysine:alanyl-D-alanine ligase (ADP-forming) | H(+) + ADP + UDP-N-acetyl-alpha-D-muramoyl-L-alanyl-gamma-D-glutamyl-L-lysyl-D-alanyl-D-alanine + phosphate ⇌ ATP + D-alanyl-D-alanine + UDP-N-acetylmuramoyl-L-alanyl-D-gamma-glutamyl-L-lysine(3-) | intracellular | 6.3.2.10 | Btus_1040 | -
UDP-N-acetylmuramoyl-L-alanyl-D-glutamate:(L)-meso-2,6-diaminoheptanedioate gamma-ligase (ADP-forming) | H(+) + UDP-N-acetylmuramoyl-L-alanyl-D-gamma-glutamyl-meso-2,6-diaminoheptanedioate(4-) + ADP + phosphate ⇌ ATP + meso-2,6-diaminopimelic acid dizwitterion + UDP-N-acetylmuramoyl-L-alanyl-D-glutamate(4-) | intracellular | 6.3.2.13 | Btus_1861 | -
UDP-N-acetylmuramoyl-L-alanine:D-glutamate ligase(ADP-forming) | H(+) + ADP + phosphate + UDP-N-acetylmuramoyl-L-alanyl-D-glutamate(4-) ⇌ UDP-N-acetylmuramoyl-L-alaninate(3-) + ATP + D-glutamate | intracellular | 6.3.2.9 | Btus_1859 | -
UDP-N-acetylmuramate:L-alanine ligase (ADP-forming) | H(+) + UDP-N-acetylmuramoyl-L-alaninate(3-) + ADP + phosphate ⇌ ATP + L-alanine zwitterion + UDP-N-acetyl-alpha-D-muramate | intracellular | 6.3.2.8 | Btus_0663 | -
UDP-N-acetylmuramate:NADP+ oxidoreductase | H(+) + NADH(2-) + UDP-N-acetyl-3-O-(1-carboxylatovinyl)-alpha-D-glucosamine ⇌ UDP-N-acetyl-alpha-D-muramate + NAD(+) | intracellular | 1.1.1.158 | Btus_1856 | -
UDP-N-acetylmuramate:NADP+ oxidoreductase | H(+) + UDP-N-acetyl-3-O-(1-carboxylatovinyl)-alpha-D-glucosamine + NADPH ⇌ NADP(+) + UDP-N-acetyl-alpha-D-muramate | intracellular | 1.1.1.158 | Btus_1856 | -
undecaprenyl-diphosphate phosphohydrolase | H2O + Undecaprenyl diphosphate ⇌ H(+) + ditrans,octacis-undecaprenyl phosphate + phosphate | intracellular | 3.6.1.27 | Btus_0374 or Btus_1700 | -
UDPMurAc(oyl-L-Ala-D-gamma-Glu-L-Lys-D-Ala-D-Ala):undecaprenyl-phosphate phospho-N-acetylmuramoyl-pentapeptide-transferase | undecaprenyldiphosphonato-N-acetylmuramoyl-L-alanyl-D-gamma-glutamyl-L-lysyl-D-alanyl-D-alanine + UMP(2-) ⇌ UDP-N-acetyl-alpha-D-muramoyl-L-alanyl-gamma-D-glutamyl-L-lysyl-D-alanyl-D-alanine + ditrans,octacis-undecaprenyl phosphate | intracellular | 2.7.8.13 | Btus_1860 | -
UDP-N-acetylmuramoyl-L-alanyl-gamma-D-glutamyl-meso-2,6-diaminopimeloyl-D-alanyl-D-alanine:undecaprenyl-phosphate phospho-N-acetylmuramoyl-pentapeptide-transferase | UDP-N-acetylmuramoyl-L-alanyl-D-glutamyl-6-carboxy-L-lysyl-D-alanyl-D-alanine + ditrans,octacis-undecaprenyl phosphate ⇌ N-acetylmuramoyl-L-alanyl-D-glutamyl-meso-2,6-diaminopimelyl-D-alanyl-D-alanine-diphosphoundecaprenol + UMP(2-) | intracellular | 2.7.8.13 | Btus_1860 | -
UDP-N-acetyl-D-glucosamine:undecaprenyl-diphospho-N-acetylmuramoyl-L-alanyl-gamma-D-glutamyl-meso-2,6-diaminopimeloyl-D-alanyl-D-alanine 4-beta-N-acetylglucosaminlytransferase | H(+) + N-acetylmuramoyl-L-alanyl-D-glutamyl-meso-2,6-diaminopimelyl-D-alanyl-D-alanine-diphosphoundecaprenyl-N-acetylglucosamine + UDP ⇌ N-acetylmuramoyl-L-alanyl-D-glutamyl-meso-2,6-diaminopimelyl-D-alanyl-D-alanine-diphosphoundecaprenol + UDP-N-acetyl-alpha-D-glucosamine(2-) | intracellular | 2.4.1.227 | Btus_1857 | -
Phosphoenolpyruvate:UDP-N-acetyl-D-glucosamine 1-carboxyvinyl-transferase | UDP-N-acetyl-alpha-D-glucosamine(2-) + phosphoenolpyruvate ⇌ UDP-N-acetyl-3-O-(1-carboxylatovinyl)-alpha-D-glucosamine + phosphate | intracellular | 2.5.1.7 | Btus_1855 or Btus_3216 | -
UDP-N-acetyl-D-glucosamine:N-acetyl-alpha-D-muramyl(oyl-L-Ala-gamma-D-Glu-L-Lys-D-Ala-D-Ala)-diphosphoundecaprenol 4-beta-N-acetylglucosaminlytransferase | H(+) + undecaprenyldiphosphonato-N-acetyl-(N-acetylglucosaminyl)muramoyl-L-alanyl-gamma-D-glutamyl-L-lysyl-D-alanyl-D-alanine + UDP ⇌ undecaprenyldiphosphonato-N-acetylmuramoyl-L-alanyl-D-gamma-glutamyl-L-lysyl-D-alanyl-D-alanine + UDP-N-acetyl-alpha-D-glucosamine(2-) | intracellular | 2.4.1.227 | Btus_1857 | -

Subsystem: Peptidoglycan biosynthesis